Reactions with no subsystem in Escherichia coli DEC3D
Subsystem of AGORA2 Escherichia coli DEC3D, a genome-scale metabolic model of Escherichia coli DEC3D, version 2.01. It holds 39 reactions and 21 genes.

1. ATP synthase (four protons for one ATP), periplasmatic (ATPS4pp)
   ADP [cytosol] + 4 proton [periplasm] + hydrogenphosphate [cytosol] → ATP [cytosol] + Water [cytosol] + 3 proton [cytosol]

2. cytochrome oxidase bd (ubiquinol-8: 2 protons), periplasmatic (CYTBDpp)
   2 proton [cytosol] + 0.5 O2 [cytosol] + Ubiquinol-8 [cytosol] → Water [cytosol] + 2 proton [periplasm] + Ubiquinone-8 [cytosol]

3. formate dehydrogenase (quinone-8: 2 protons), periplasmatic (FDH2pp)
   Formate [cytosol] + 3 proton [cytosol] + Ubiquinone-8 [cytosol] → Carbon dioxide [cytosol] + 2 proton [periplasm] + Ubiquinol-8 [cytosol]

4. FMNH2-dependent monooxygenase (FDMO), EC 1.14.14.5
   Reduced FMN + Isethionic acid + O2 → FMN + glycolaldehyde + Water + proton + Sulfite  (cytosol)
   Genes: WP_000055981.1 or BC43_RS19830

5. FMNH2-dependent monooxygenase (methanesulfonate) (FDMO2), EC 1.14.14.34, 1.14.14.5, 1.14.14.
   Reduced FMN + methanesulfonate + O2 → formaldehyde + FMN + Water + proton + Sulfite  (cytosol)
   Genes: BC43_RS19830 or WP_000055981.1

6. FMNH2-dependent monooxygenase (ethanesulfonate) (FDMO3)
   ethanesulfonate + Reduced FMN + O2 → Acetaldehyde + FMN + Water + proton + Sulfite  (cytosol)
   Genes: WP_000055981.1 or BC43_RS19830

7. FMNH2-dependent monooxygenase (butanesulfonate) (FDMO4), EC 1.14.14.5
   butanesulfonate + Reduced FMN + O2 → Butanal + FMN + Water + proton + Sulfite  (cytosol)
   Genes: WP_000055981.1 or BC43_RS19830

8. FMN-dependent monooxygenase (hexanesulfonate) (FDMO5)
   Reduced FMN + hexanesulfonate + O2 → FMN + Water + proton + hexanal + Sulfite  (cytosol)
   Genes: BC43_RS19830 or WP_000055981.1

9. FMNH2-dependent monooxygenase (sulfoacetate) (FDMO6)
   Reduced FMN + O2 + sulfoacetate → FMN + glyoxylate + Water + proton + Sulfite  (cytosol)
   Genes: WP_000055981.1 or BC43_RS19830

10. Fe2 NAD oxidoreductase (FE2DH)
   2 Fe2+ + proton + Nicotinamide adenine dinucleotide ⇌ 2 Fe3+ + Nicotinamide adenine dinucleotide - reduced  (cytosol)
   Genes: BC43_RS20455

11. bio1
   0.0030965 10-Formyltetrahydrofolate + 0.0030965 2-Demethylmenaquinone 8 + 0.0030965 5-Methyltetrahydrofolate + 0.0030965 acyl carrier protein + 0.025011 Peptidoglycan polymer (n subunits) + 0.0030965 Adenosylcobalamin + 0.42793 L-alanine + 0.0030965 S-Adenosyl-L-methionine + 0.2467 L-arginine + 0.20083 L-asparagine + 0.20083 L-aspartate + 40.1102 ATP + 0.0030965 calcium(2+) + 0.0030965 Chloride + 0.010648 cardiolipin (tetraoctadecanoyl, n-C18:0) + 0.010648 cardiolipin (14-methyl-hexadecanoyl, anteiso-C17) + 0.010648 cardiolipin (15-methyl-hexadecanoyl, iso-C17) + 0.0030965 Coenzyme A + 0.0030965 Co2+ + 0.025011 core oligosaccharide lipid A + 0.084104 CTP + 0.0030965 Cu2+ + 0.076147 L-cysteine + 0.015892 dATP + 0.016149 dCTP + 0.016149 dGTP + DNA replication + 0.02504 dTDP-L-rhamnose + 0.015892 dTTP + 0.0030965 Flavin adenine dinucleotide oxidized + 0.0030965 Fe2+ + 0.0030965 Fe3+ + 0.21909 L-glutamine + 0.21909 L-glutamate + 0.50987 Glycine + 0.0030965 Reduced glutathione + 0.13541 GTP + 35.5403 Water + 0.079264 L-histidine + 0.2418 L-isoleucine + 0.0030965 potassium + 0.02504 KDO(2)-lipid IV(A) with laurate + 0.37539 L-leucine + 0.28544 L-lysine + 0.1278 L-methionine + 0.0030965 magnesium + 0.0030965 Mn2+ + 0.0030965 Menaquinone 8 + 0.0030965 Nicotinamide adenine dinucleotide + 0.0030965 Nicotinamide adenine dinucleotide phosphate + 0.010648 phosphatidylethanolamine (dioctadecanoyl, n-C18:0) + 0.010648 Phosphatidylethanolamine (14-methyl-hexadecanoyl, anteiso-C17) + 0.010648 Phosphatidylethanolamine (15-methyl-hexadecanoyl, iso-C17) + 0.010648 Phosphatidylglycerol (dioctadecanoyl, n-C18:0) + 0.010648 Phosphatidylglycerol (14-methyl-hexadecanoyl, anteiso-C17) + 0.010648 Phosphatidylglycerol (15-methyl-hexadecanoyl, iso-C17) + 0.15452 L-phenylalanine + 0.0030965 Protoheme + 0.18435 L-proline + Protein biosynthesis + 0.0030965 Putrescine + 0.0030965 Pyridoxal 5-phosphate + 0.0030965 Ubiquinone-8 + 0.0030965 Riboflavin + RNA transcription + 0.17946 L-serine + 0.0030965 Siroheme + 0.0030965 sulfate + 0.0030965 Spermidine + 0.0030965 5,6,7,8-Tetrahydrofolate + 0.0030965 Thiamine diphosphate + 0.21107 L-threonine + 0.047202 L-tryptophan + 0.12068 L-tyrosine + 0.025011 Undecaprenyl diphosphate + 0.090832 UTP + 0.35223 L-valine + 0.0030965 Zinc → 0.025011 Peptidoglycan polymer (n-1 subunits) + 40 ADP + 0.0030965 apoprotein + Produced biomass + 0.0030965 Cobinamide + 0.0030965 5,6-Dimethylbenzimidazole + 40 proton + 39.9969 hydrogenphosphate + 0.4846 Diphosphate  (cytosol)

12. flavin reductase (NAD) (FLVRx), EC 1.5.1.36, 1.5.1.41
   proton + Nicotinamide adenine dinucleotide - reduced + Riboflavin → Nicotinamide adenine dinucleotide + Reduced riboflavin  (cytosol)
   Genes: BC43_RS21810

13. frdo (FRDO), EC 1.18.1.2
   Reduced ferredoxin + Nicotinamide adenine dinucleotide phosphate → Oxidized ferredoxin + proton + Nicotinamide adenine dinucleotide phosphate - reduced  (cytosol)
   Genes: BC43_RS03090 or WP_000796310.1 or WP_001287046.1

14. hydrogen:ferredoxin oxidoreductase (HYD4), EC 1.12.7.2
   Reduced ferredoxin → Oxidized ferredoxin + Hydrogen  (cytosol)

15. hydrogenase (ubiquinone-8: 2 protons), periplasmatic (HYD1pp)
   Hydrogen [cytosol] + 2 proton [cytosol] + Ubiquinone-8 [cytosol] → 2 proton [periplasm] + Ubiquinol-8 [cytosol]

16. Hydrogenase (menaquinone8: 2 protons), periplasmatic (HYD2pp)
   Hydrogen [cytosol] + 2 proton [cytosol] + Menaquinone 8 [cytosol] → 2 proton [periplasm] + Menaquinol 8 [cytosol]

17. Cytochrome oxidase, proton pump (Menaquinol), periplasmatic (CYOmqpp)
   4 proton [cytosol] + Menaquinol 8 [cytosol] + 0.5 O2 [cytosol] → Water [cytosol] + 4 proton [periplasm] + Menaquinone 8 [cytosol]

18. NADH dehydrogenase (menaquinone-8 & 0 protons) (NADH10), EC 1.6.5.3
   proton + Menaquinone 8 + Nicotinamide adenine dinucleotide - reduced → Menaquinol 8 + Nicotinamide adenine dinucleotide  (cytosol)
   Genes: WP_001301763.1 or BC43_RS17930

19. cytochrome oxidase bd (menaquinol-8: 2 protons), periplasmatic (CYTBD2pp)
   2 proton [cytosol] + Menaquinol 8 [cytosol] + 0.5 O2 [cytosol] → Water [cytosol] + 2 proton [periplasm] + Menaquinone 8 [cytosol]

20. Dimethyl sulfoxide reductase (Menaquinol 8) (DMSOR1), EC 1.8.5.3
   Dimethyl sulfoxide + Menaquinol 8 → Dimethyl sulfide + Water + Menaquinone 8  (cytosol)
   Genes: (BC43_RS09700 or BC43_RS20015) and (BC43_RS20020 or BC43_RS09695) and (BC43_RS09705 or BC43_RS20010)

21. Dimethyl sulfoxide reductase (Menaquinol), periplasmatic (DMSORmqpp)
   Dimethyl sulfoxide [periplasm] + Menaquinol 8 [cytosol] → Dimethyl sulfide [periplasm] + Water [periplasm] + Menaquinone 8 [cytosol]

22. Ammonia-forming cytochrome c nitrite reductase, periplasmic (Menaquinol), periplasmatic (NO2rPmqpp)
   2 proton [periplasm] + 3 Menaquinol 8 [cytosol] + Nitrite [periplasm] → 2 Water [periplasm] + 3 Menaquinone 8 [cytosol] + Ammonium [periplasm]

23. Nitrate reductase (Menaquinol-8), periplasmatic (NO3R2pp)
   2 proton [cytosol] + Menaquinol 8 [cytosol] + Nitrate [cytosol] → Water [cytosol] + 2 proton [periplasm] + Menaquinone 8 [cytosol] + Nitrite [cytosol]

24. Cytochrome c nitrite reductase (NTRIR5), EC 1.7.2.2
   6 Ferricytochrome c + 2 Water + Ammonium ⇌ 6 Ferrocytochrome C + 8 proton + Nitrite  (cytosol)
   Genes: BC43_RS02490

25. Respiratory nitrate reductase, periplasmic (Menaquinol), periplasmatic (NO3rPmqpp)
   Menaquinol 8 [cytosol] + Nitrate [periplasm] → Water [periplasm] + Menaquinone 8 [cytosol] + Nitrite [periplasm]

26. Ammonia-forming cytochrome c nitrite reductase, periplasmic (Ubiquinol), periplasmatic (NO2rPuqpp)
   2 proton [periplasm] + Nitrite [periplasm] + 3 Ubiquinol-8 [cytosol] → 2 Water [periplasm] + Ammonium [periplasm] + 3 Ubiquinone-8 [cytosol]

27. Trimethylamine N-oxide reductase (menaquinol 8) (TMAOR1), EC 1.6.6.9
   proton + Menaquinol 8 + Trimethylamine N-oxide → Water + Menaquinone 8 + trimethylamine  (cytosol)
   Genes: (BC43_RS09705 or BC43_RS20010) and (BC43_RS09700 or BC43_RS20015) and (BC43_RS20020 or BC43_RS09695)

28. Trimethylamine N-oxide reductase menaquinol 8 (extracellular) irreversible, periplasmatic (TMAOR1epp)
   proton [periplasm] + Menaquinol 8 [cytosol] + Trimethylamine N-oxide [periplasm] → Water [periplasm] + Menaquinone 8 [cytosol] + trimethylamine [periplasm]

29. Trimethylamine N-oxide reductase demethylmenaquinol 8 (extracellular), periplasmatic (TMAOR2epp)
   2-Demethylmenaquinol 8 [cytosol] + proton [periplasm] + Trimethylamine N-oxide [periplasm] ⇌ 2-Demethylmenaquinone 8 [cytosol] + Water [periplasm] + trimethylamine [periplasm]

30. Hydrogenase (Demethylmenaquinone-8: 2 protons) (HYD3), EC 1.12.99.6
   2-Demethylmenaquinone 8 + Hydrogen → 2-Demethylmenaquinol 8  (cytosol)
   Genes: (BC43_RS19040 or BC43_RS07440) and (BC43_RS07425 or BC43_RS19045)

31. Dimethyl sulfoxide reductase (Demethylmenaquinol 8) (DMSOR2), EC 1.8.5.3
   2-Demethylmenaquinol 8 + Dimethyl sulfoxide → 2-Demethylmenaquinone 8 + Dimethyl sulfide + Water  (cytosol)
   Genes: (BC43_RS20010 or BC43_RS09705) and (BC43_RS09700 or BC43_RS20015) and (BC43_RS20020 or BC43_RS09695)

32. NADH dehydrogenase (demethylmenaquinone-8 & 0 protons) (NADH9), EC 1.6.5.3
   2-Demethylmenaquinone 8 + proton + Nicotinamide adenine dinucleotide - reduced → 2-Demethylmenaquinol 8 + Nicotinamide adenine dinucleotide  (cytosol)
   Genes: WP_001301763.1 or BC43_RS17930

33. Dimethyl sulfoxide reductase (2-demethylmenaquinone), periplasmatic (DMSORdmqpp)
   2-Demethylmenaquinol 8 [cytosol] + Dimethyl sulfoxide [periplasm] → 2-Demethylmenaquinone 8 [cytosol] + Dimethyl sulfide [periplasm] + Water [periplasm]

34. Trimethylamine N-oxide reductase (demethylmenaquinol 8) (TMAOR2), EC 1.6.6.9
   2-Demethylmenaquinol 8 + proton + Trimethylamine N-oxide → 2-Demethylmenaquinone 8 + Water + trimethylamine  (cytosol)
   Genes: (BC43_RS09705 or BC43_RS20010) and (BC43_RS20020 or BC43_RS09695) and (BC43_RS09700 or BC43_RS20015)

35. NADH dehydrogenase (ubiquinone-8 ) (NADH5), EC 1.6.5.3
   proton + Nicotinamide adenine dinucleotide - reduced + Ubiquinone-8 → Nicotinamide adenine dinucleotide + Ubiquinol-8  (cytosol)
   Genes: WP_001301763.1 or BC43_RS17930

36. NADH dehydrogenase (ubiquinone-8 & 3.5 protons), periplasmatic (NADH6pp)
   4.5 proton [cytosol] + Nicotinamide adenine dinucleotide - reduced [cytosol] + Ubiquinone-8 [cytosol] → 3.5 proton [periplasm] + Nicotinamide adenine dinucleotide [cytosol] + Ubiquinol-8 [cytosol]

37. Nitrate reductase (Ubiquinol-8), periplasmatic (NO3R1pp)
   2 proton [cytosol] + Nitrate [cytosol] + Ubiquinol-8 [cytosol] → Water [cytosol] + 2 proton [periplasm] + Nitrite [cytosol] + Ubiquinone-8 [cytosol]

38. Respiratory nitrate reductase, periplasmic (Ubiquinol), periplasmatic (NO3rPuqpp)
   Nitrate [periplasm] + Ubiquinol-8 [cytosol] → Water [periplasm] + Nitrite [periplasm] + Ubiquinone-8 [cytosol]

39. sn-glycerol 3-phosphate:quinone oxidoreductase (SNG3PQOR)
   Glycerol 3-phosphate + Chinone ⇌ Dihydroxyacetone phosphate + Hydroquinone  (cytosol)
   Genes: WP_000448121.1

Genes: BC43_RS09700, BC43_RS20015, BC43_RS20020, BC43_RS09695, BC43_RS09705, BC43_RS20010, WP_000055981.1, BC43_RS19830, BC43_RS20455, BC43_RS21810, BC43_RS03090, WP_000796310.1, WP_001287046.1, BC43_RS19040, BC43_RS07440, BC43_RS07425, BC43_RS19045, WP_001301763.1, BC43_RS17930, BC43_RS02490, WP_000448121.1